Reduced_model_CF_ZeLa_P4_Bio145 (LewisLabUCSD/iCHO3K): PROTEIN MODIFICATION
Organism: an organism or community that the file does not name
3 reactions and 199 genes.

reaction | equation | compartment | EC | gene rule | PMID
[Protein ADP-Ribosylarginine] Hydrolase | h2o + protein-omega-n-(adenosine-5'-diphosphate-d-ribosyl)-l-arginine → protein-l-arginine + adpribose c15h21n5o14p2 | cytosol | - | Adprh | -
Receptor Protein-Tyrosine Kinase | atp c10h12n5o13p3 + protein-tyrosine → adp c10h12n5o10p2 + protein tyrosine phosphate | cytosol | - | Fgr or Matk or Dyrk4 or Btk or Fyn or Clk1 or Insrr or Musk or Map2k3 or Flt4 or Epha3 or Ros1 or Styk1 or Tnk2 or Ltk or Erbb3 or Map2k4 or Tie1 or Fgfr2 or Fgfr3 or Tesk2 or Epha8 or LOC100774072 or Map2k7 or Fgfr1 or Tyro3 or Jak2 or Abl1 or Ptk6 or Hck or Bmx or Flt1 or Csk or Dyrk1b or Tyk2 or Jak3 or Met or Ephb6 or Tesk1 or LOC100771767 or Frk or LOC100774485 or Ttk or Clk4 or Itk or Pdgfrb or LOC100767740 or Epha4 or Tek or Ptk2b or Flt3 or Map2k2 or Dyrk2 or Kdr or Ephb2 or Pdgfra or Epha7 or Tec or Blk or Map2k5 or Igf1r or Ntrk3 or Erbb2 or Lmtk3 or Epha2 or Abl2 or Dyrk3 or Epha5 or Egfr or Epha1 or Fer or Mertk or Ephb1 or Kit or Dyrk1a or Fgfr4 or Jak1 or Ddr2 or Mst1r or Lmtk2 or Syk or Ret or Axl or Spryd3 or Pbk or Ror2 or Ptk2 or Alk or Insr or Peak1 or Tnk1 or Clk2 or Erbb4 or Clk3 or Prag1 or Fes or Csf1r or Ephb3 or Lck or Epha10 or Ror1 or Ephb4 or Src or Ntrk1 or Ddr1 or Lyn | -
Protein-Tyrosine-Phosphate Phosphohydrolase | h2o + protein tyrosine phosphate → phosphate + protein-tyrosine | cytosol | - | Mtmr3 or Ptprz1 or Ptpro or Cdkn3 or Ptprn2 or Dusp9 or Mtmr4 or Ptpn5 or Eya4 or Ptp4a2 or LOC100755361 or Dusp15 or Ssh2 or Dusp4 or Ptpre or Ptpn4 or LOC100757114 or Dusp18 or Dusp19 or Dusp2 or LOC100758361 or Ptpn20 or Dusp5 or Ptpn12 or Ptpn6 or Dusp22 or Cdc14b or Ubash3a or Ptprd or LOC100760949 or Ptpn1 or Dusp3 or Ptprg or Ptpn14 or Dusp26 or Ptprm or Ptprc or Ssh3 or LOC100762307 or Ptpn7 or Ptpn22 or Ptp4a1 or LOC100763249 or Dusp29 or Ptpmt1 or Pten or LOC100764354 or Dusp6 or Ptpn23 or Ptprr or Ptprh or Ptprb or Ptpn3 or Ptprj or Dusp7 or Cdc25b or Ptpn9 or LOC100766206 or Ptprf or Epm2a or Ptpru or Cdc25a or Dusp14 or Styxl2 or Dusp8 or LOC100768982 or Eya2 or Dusp1 or Ptpra or Pgp or Ptprs or Dusp11 or Ptpn11 or Dusp23 or Eya3 or Ptprt or Cdc14a or Eya1 or Ptp4a3 or Ssh1 or Ptpn18 or Cdc25c or Acp1 or Dusp10 or Ptprq or Dusp16 or Dusp12 or LOC103158664 or Ptpn2 or Ptpn21 or LOC113830718 or Dusp28 | -

Genes: Fgr, Matk, Dyrk4, Btk, Fyn, Clk1, Insrr, Musk, Map2k3, Flt4, Epha3, Ros1, Styk1, Tnk2, Ltk, Erbb3, Map2k4, Tie1, Fgfr2, Fgfr3, Tesk2, Epha8, LOC100774072, Map2k7, Fgfr1, Tyro3, Jak2, Abl1, Ptk6, Hck, Bmx, Flt1, Csk, Dyrk1b, Tyk2, Jak3, Met, Ephb6, Tesk1, LOC100771767, Frk, LOC100774485, Ttk, Clk4, Itk, Pdgfrb, LOC100767740, Epha4, Tek, Ptk2b, Flt3, Map2k2, Dyrk2, Kdr, Ephb2, Pdgfra, Epha7, Tec, Blk, Map2k5, Igf1r, Ntrk3, Erbb2, Lmtk3, Epha2, Abl2, Dyrk3, Epha5, Egfr, Epha1, Fer, Mertk, Ephb1, Kit, Dyrk1a, Fgfr4, Jak1, Ddr2, Mst1r, Lmtk2, Syk, Ret, Axl, Spryd3, Pbk, Ror2, Ptk2, Alk, Insr, Peak1, Tnk1, Clk2, Erbb4, Clk3, Prag1, Fes, Csf1r, Ephb3, Lck, Epha10, Ror1, Ephb4, Src, Ntrk1, Ddr1, Lyn, Mtmr3, Ptprz1, Ptpro, Cdkn3, Ptprn2, Dusp9, Mtmr4, Ptpn5, Eya4, Ptp4a2, LOC100755361, Dusp15, Ssh2, Dusp4, Ptpre, Ptpn4, LOC100757114, Dusp18, Dusp19, Dusp2, LOC100758361, Ptpn20, Dusp5, Ptpn12, Ptpn6, Dusp22, Cdc14b, Ubash3a, Ptprd, LOC100760949, Ptpn1, Dusp3, Ptprg, Ptpn14, Dusp26, Ptprm, Ptprc, Ssh3, LOC100762307, Ptpn7, Ptpn22, Ptp4a1, LOC100763249, Dusp29, Ptpmt1, Pten, LOC100764354, Dusp6, Ptpn23, Ptprr, Ptprh, Ptprb, Ptpn3, Ptprj, Dusp7, Cdc25b, Ptpn9, LOC100766206, Ptprf, Epm2a, Ptpru, Cdc25a, Dusp14, Styxl2, Dusp8, LOC100768982, Eya2, Dusp1, Ptpra, Pgp, Ptprs, Dusp11, Ptpn11, Dusp23, Eya3, Ptprt, Cdc14a, Eya1, Ptp4a3, Ssh1, Ptpn18, Cdc25c, Acp1, Dusp10, Ptprq, Dusp16, Dusp12, LOC103158664, Ptpn2, Ptpn21, LOC113830718, Dusp28, Adprh